No description (dengxiao01/model_contorl), a genome-scale metabolic model of Moorella thermoacetica ATCC 39073: subsystems with one or two reactions
The model file names no subsystems; reactions are grouped by the subsystem or pathway that their identifiers have in BiGG, VMH, KEGG or MetaCyc, so a group may be only a fragment of its pathway.

1. mnxr100030, EC 1.4.1.13, 1.4.1.14, 1.4.7.1, 2.4.2.14, 3.5.1.2, 3.5.1.38, 4.3.3.6, 6.3.4.2, 6.3.5.2, 6.3.5.4, 6.3.5.5, 6.3.5.7
   L-glutamine + H2O ⇌ NH4(+) + L-glutamate  (generic compartment 1)
   Genes: hisH;Moth_2033 or pdxT;Moth_0010 or purQ;Moth_2049
Subsystem: Glutamate metabolism

1. mnxr100737, EC 2.7.1.39
   O-phospho-L-homoserine + H(+) + ADP ⇌ L-homoserine + ATP  (generic compartment 1)
   Genes: thrB;Moth_1305
2. mnxr97143, EC 5.1.1.7
   meso-2,6-diaminoheptanedioate ⇌ (2S,6S)-2,6-diaminoheptanedioate  (generic compartment 1)
   Genes: dapF;Moth_0888
Subsystem: Threonine and Lysine Metabolism

1. mnxr101551, EC 4.2.3.3
   methylglyoxal + phosphate ⇌ dihydroxyacetone phosphate  (generic compartment 1)
   Genes: mgsA;Moth_1275
Subsystem: Methylglyoxal Metabolism

1. mnxr102547, EC 5.4.2.1, 5.4.2.11, 5.4.2.12
   (2R)-2-phosphoglycerate ⇌ (2R)-3-phosphoglycerate  (generic compartment 1)
   Genes: gpmI;Moth_0265
Subsystem: Glycolysis/Gluconeogenesis/Entner-Doudoroff pathway

1. mnxr103099, EC 4.1.1.49
   CO2 + ADP + phosphoenolpyruvate ⇌ ATP + oxaloacetate  (generic compartment 1)
   Genes: pckA1;Moth_0633 or pckA2;Moth_1893
Subsystem: Anaplerotic Reactions

1. mnxr103156, EC 5.3.1.24
   1-(2-carboxyphenylamino)-1-deoxy-D-ribulose 5-phosphate ⇌ N-(5-phospho-beta-D-ribosyl)anthranilate  (generic compartment 1)
   Genes: trpF;Moth_1338
Subsystem: Phenylalanine, tyrosine and tryptophan biosynthesis

1. mnxr108194, EC 4.1.99.17
   (S)-S-adenosyl-L-methionine + 5-amino-1-(5-phospho-beta-D-ribosyl)imidazole ⇌ 5'-deoxyadenosine + 4-amino-2-methyl-5-(phosphooxymethyl)pyrimidine + 3 H(+) + formate + CO + L-methionine  (generic compartment 1)
   Genes: thiC;Moth_1401
Subsystem: Cofactor biosynthesis: Thiamine (B1)

1. mnxr108727, EC 1.17.1.8
   NADH + (2S,4S)-4-hydroxy-2,3,4,5-tetrahydrodipicolinate + H(+) ⇌ (S)-2,3,4,5-tetrahydrodipicolinate + NAD(+) + H2O  (generic compartment 1)
   Genes: dapB;Moth_1063
Subsystem: Lysine biosynthesis

1. mnxr110977, EC 3.5.2.15
   cyanurate + H2O ⇌ CO2 + biuret  (generic compartment 1)
   Genes: Moth_2120
Subsystem: cyanurate degradation

1. mnxr112107, EC 2.2.1.2
   beta-D-fructose 6-phosphate + D-erythrose 4-phosphate ⇌ D-sedoheptulose 7-phosphate + D-glyceraldehyde 3-phosphate  (generic compartment 1)
   Genes: tal;Moth_2403
Subsystem: Pentose phosphate pathway

1. mnxr113074, EC 3.5.4.31
   S-methyl-5'-thioadenosine + H(+) + H2O ⇌ S-methyl-5'-thioinosine + NH4(+)  (generic compartment 1)
   Genes: mtaD;Moth_0963
Subsystem: S-methyl-5'-thioadenosine degradation III

1. mnxr113625, EC 4.2.1.-, 4.2.1.136
   NADH + H(+) + AMP + phosphate ⇌ (6S)-NADHX + ADP  (generic compartment 1)
   Genes: nnr;Moth_2168
Subsystem: NADH repair (prokaryotes)

1. mnxr113626, EC 4.2.1.-, 4.2.1.136
   H(+) + AMP + NADPH + phosphate ⇌ (6S)-NADPHX + ADP  (generic compartment 1)
   Genes: nnr;Moth_2168
2. mnxr113638, EC 5.1.99.-, 5.1.99.6
   (6S)-NADPHX ⇌ (6R)-NADPHX  (generic compartment 1)
   Genes: nnr;Moth_2168
Subsystem: NADPH repair (prokaryotes)

1. mnxr113637, EC 5.1.99.-, 5.1.99.6
   (6S)-NADHX ⇌ (6R)-NADHX  (generic compartment 1)
   Genes: nnr;Moth_2168
Subsystem: NADH repair

1. mnxr114031, EC 2.5.1.3
   4-amino-2-methyl-5-(diphosphooxymethyl)pyrimidine + 2 H(+) + 2-(2-carboxy-4-methylthiazol-5-yl)ethyl phosphate ⇌ diphosphate + CO2 + thiamine phosphate  (generic compartment 1)
   Genes: thiE;Moth_2162
2. mnxr153417, EC 2.2.1.7
   CO2 + 1-deoxy-D-xylulose 5-phosphate ⇌ H(+) + pyruvate + D-glyceraldehyde 3-phosphate  (generic compartment 1)
   Genes: dxs;Moth_1511
Subsystem: Thiamine metabolism

1. mnxr114610, EC 2.5.1.3
   4-amino-2-methyl-5-(diphosphooxymethyl)pyrimidine + 2 H(+) + 2-[(2R,5Z)-2-carboxy-4-methylthiazol-5(2H)-ylidene]ethyl phosphate ⇌ diphosphate + CO2 + thiamine phosphate  (generic compartment 1)
   Genes: thiE;Moth_2162
Subsystem: thiamine diphosphate biosynthesis I (E. coli)

1. mnxr115623, EC 3.1.3.5
   a ribonucleoside + phosphate ⇌ a ribonucleoside 5'-phosphate + H2O  (generic compartment 1)
   Genes: surE;Moth_1144
Subsystem: Purine metabolism

1. mnxr122885, EC 2.3.1.275
   an acyl phosphate + sn-glycerol 3-phosphate ⇌ a 1-acyl-sn-glycero-3-phosphate + phosphate  (generic compartment 1)
   Genes: plsY1;Moth_1217 or plsY2;Moth_1321
Subsystem: CDP-diacylglycerol biosynthesis III

1. mnxr145261, EC 2.3.1.31
   acetyl-CoA + L-homoserine ⇌ CoA + O-acetyl-L-homoserine  (generic compartment 1)
   Genes: metXA;Moth_1308
Subsystem: Cysteine and methionine metabolism

1. mnxr145320, EC 1.1.1.86
   (2R,3R)-2,3-dihydroxy-3-methylpentanoate + NADP(+) ⇌ H(+) + (S)-2-ethyl-2-hydroxy-3-oxobutanoate + NADPH  (generic compartment 1)
   Genes: ilvC;Moth_1350
2. mnxr97358, EC 4.2.1.9
   3-methyl-2-oxobutanoate + H2O ⇌ (2R)-2,3-dihydroxy-3-methylbutanoate  (generic compartment 1)
   Genes: ilvD;Moth_2259
Subsystem: Valine, leucine, and isoleucine metabolism

1. mnxr146663, EC 6.3.2.9
   H(+) + ADP + UDP-N-acetyl-alpha-D-muramoyl-L-alanyl-D-glutamate + phosphate ⇌ D-glutamate + ATP + UDP-N-acetyl-alpha-D-muramoyl-L-alanine  (generic compartment 1)
   Genes: murD;Moth_0841
Subsystem: D-Glutamine and D-glutamate metabolism

1. mnxr151980, EC 4.3.3.6
   pyridoxal 5'-phosphate + H(+) + L-glutamate + phosphate + 3 H2O ⇌ L-glutamine + aldehydo-D-ribose 5-phosphate + D-glyceraldehyde 3-phosphate  (generic compartment 1)
   Genes: pdxT;Moth_0010
Subsystem: pyridoxal 5'-phosphate biosynthesis II

1. mnxr153054, EC 2.3.1.193, 2.7.1.1, 2.7.1.2, 2.7.11.24, 3.1.3.1, 3.1.3.2, 3.1.3.29, 3.4.21.53, 3.6.1.-, 3.6.1.15, 3.6.1.3, 3.6.1.5, 3.6.1.8, 3.6.2.1, 3.6.3.1, 3.6.3.10, 3.6.3.11, 3.6.3.12, 3.6.3.14, 3.6.3.15, 3.6.3.16, 3.6.3.17, 3.6.3.18, 3.6.3.19, 3.6.3.2, 3.6.3.20, 3.6.3.21, 3.6.3.22, 3.6.3.23, 3.6.3.24, 3.6.3.25, 3.6.3.26, 3.6.3.27, 3.6.3.28, 3.6.3.29, 3.6.3.3, 3.6.3.30, 3.6.3.31, 3.6.3.32, 3.6.3.33, 3.6.3.34, 3.6.3.35, 3.6.3.36, 3.6.3.37, 3.6.3.38, 3.6.3.39, 3.6.3.4, 3.6.3.40, 3.6.3.41, 3.6.3.42, 3.6.3.43, 3.6.3.44, 3.6.3.46, 3.6.3.47, 3.6.3.48, 3.6.3.49, 3.6.3.5, 3.6.3.50, 3.6.3.51, 3.6.3.52, 3.6.3.53, 3.6.3.54, 3.6.3.55, 3.6.3.6, 3.6.3.7, 3.6.3.8, 3.6.3.9, 3.6.4.1, 3.6.4.10, 3.6.4.11, 3.6.4.12, 3.6.4.13, 3.6.4.2, 3.6.4.3, 3.6.4.4, 3.6.4.5, 3.6.4.6, 3.6.4.7, 3.6.4.8, 3.6.4.9, 5.6.1.1, 5.6.1.7, 5.6.1.8, 7.1.2.1, 7.1.2.2, 7.6.2.1, 7.6.2.2
   H(+) + ADP + phosphate ⇌ ATP + H2O  (generic compartment 1)
   Genes: addA;Moth_0482 or addB;Moth_0481 or ruvA;Moth_1701 or ruvB;Moth_1700
Subsystem: Biomass and maintenance functions

1. mnxr153236, EC 2.1.1.195
   (S)-S-adenosyl-L-methionine + Co-precorrin-5B ⇌ S-adenosyl-L-homocysteine + Co-precorrin-6A  (generic compartment 1)
   Genes: cbiD;Moth_1088
Subsystem: Porphyrin and chlorophyll metabolism

1. mnxr153519, EC 4.1.2.13, 4.1.2.40
   beta-D-fructose 1,6-bisphosphate ⇌ D-glyceraldehyde 3-phosphate + dihydroxyacetone phosphate  (generic compartment 1)
   Genes: fbp;Moth_2266
Subsystem: Methane metabolism

1. mnxr170363, EC 4.99.1.12
   Ni(II)-pyridinium-3,5-bisthiocarboxylate mononucleotide ⇌ Ni(2+) + pyridinium-3,5-bisthiocarboxylate mononucleotide  (generic compartment 1)
   Genes: larC;Moth_2512
Subsystem: nickel cofactor biosynthesis

1. mnxr171635, EC 5.3.1.23
   5-deoxy-alpha-D-ribose 1-phosphate ⇌ 5-deoxy-D-ribulose 1-phosphate  (generic compartment 1)
   Genes: drdI;Moth_0703
Subsystem: 5'-deoxyadenosine degradation I

1. mnxr173045, EC 1.1.1.383, 1.1.1.86
   (2S)-2-acetolactate + H(+) + NADPH ⇌ NADP(+) + (2R)-2,3-dihydroxy-3-methylbutanoate  (generic compartment 1)
   Genes: ilvC;Moth_1350
Subsystem: Pantothenate and CoA biosynthesis

1. mnxr188117, EC 2.1.2.1
   (6R)-5,10-methylene-5,6,7,8-tetrahydrofolate + glycine + H2O ⇌ (6S)-5,6,7,8-tetrahydrofolate + L-serine  (generic compartment 1)
   Genes: glyA;Moth_2390
Subsystem: Glycine and Serine Metabolism

1. mnxr188373, EC 2.5.1.6
   (S)-S-adenosyl-L-methionine + diphosphate + phosphate ⇌ ATP + L-methionine + H2O  (generic compartment 1)
   Genes: metK;Moth_0894
Subsystem: Methionine Metabolism

1. mnxr188513, EC 2.7.7.1, 2.7.7.18
   deamido-NAD(+) + diphosphate ⇌ nicotinate beta-D-ribonucleotide + H(+) + ATP  (generic compartment 1)
   Genes: nadD;Moth_0564
Subsystem: NAD Metabolism

1. mnxr190509, EC 1.2.1.10, 1.2.1.57
   NADH + acetyl-CoA + H(+) ⇌ CoA + acetaldehyde + NAD(+)  (generic compartment 1)
   Genes: Moth_1776
2. mnxr95269, EC 2.7.2.1, 2.7.2.15, 2.7.2.2
   acetate + ATP ⇌ acetyl phosphate + ADP  (generic compartment 1)
   Genes: ackA;Moth_0940
Subsystem: Pyruvate metabolism

1. mnxr190686, EC 2.5.1.16
   S-methyl-5'-thioadenosine + spermidine + H(+) ⇌ S-adenosyl 3-(methylsulfanyl)propylamine + putrescine  (generic compartment 1)
   Genes: speE;Moth_1816
Subsystem: Methionine metabolism;Urea cycle and metabolism of amino groups

1. mnxr190696, EC 2.7.7.3
   3'-dephospho-CoA + diphosphate ⇌ H(+) + (R)-4'-phosphopantetheine + ATP  (generic compartment 1)
   Genes: coaD;Moth_1871
Subsystem: Cofactor and Prosthetic Group Biosynthesis, Pantothenate and CoA Biosynthesis

1. mnxr97809, EC 3.6.1.-, 3.6.1.19, 3.6.1.23, 3.6.1.55, 3.6.1.8, 3.6.1.9
   diphosphate + H(+) + dTMP ⇌ dTTP + H2O  (generic compartment 1)
   Genes: Moth_0535
Subsystem: Nucleotides

1. mnxr99876, EC 1.1.1.8, 1.1.1.94, 1.1.5.3
   NADH + H(+) + dihydroxyacetone phosphate ⇌ sn-glycerol 3-phosphate + NAD(+)  (generic compartment 1)
   Genes: gpsA;Moth_1320
Subsystem: Glycerophospholipid metabolism